iMM904 (silicolife/yeastchassis): Transport  Nuclear
Organism: Saccharomyces cerevisiae S288C
28 reactions.

reaction | equation | compartment | EC | gene rule | PMID
acetyl CoA transport nuclear | Acetyl CoA [cytosol] <-> Acetyl CoA [nucleus] | several | - | - | -
2 oxoglutarate nuclear transport via proton symport | 2 Oxoglutarate [cytosol] + H [cytosol] <-> 2 Oxoglutarate [nucleus] + H [nucleus] | several | - | - | -
AMP transport via diffusion cytosol to nucleus | AMP [nucleus] <-> AMP [cytosol] | several | - | - | -
N carbomoyl L aspartate transport diffusion | N Carbamoyl L aspartate [nucleus] <-> N Carbamoyl L aspartate [cytosol] | several | - | - | -
carbamoyl phosphate nuclear transport via diffusion | Carbamoyl phosphate [cytosol] <-> Carbamoyl phosphate [nucleus] | several | - | - | -
CDP nuclear transport | CDP [cytosol] <-> CDP [nucleus] | several | - | - | -
CO2 nuclear transport via diffusion | CO2 [nucleus] <-> CO2 [cytosol] | several | - | - | -
coenzyme A transport nuclear | CoA [cytosol] <-> CoA [nucleus] | several | - | - | -
DADP nuclear transport | dADP [cytosol] <-> dADP [nucleus] | several | - | - | -
dCDP nuclear transport | dCDP [cytosol] <-> dCDP [nucleus] | several | - | - | -
dGDP nuclear transport | dGDP [cytosol] <-> dGDP [nucleus] | several | - | - | -
dUMP nuclear transport | dUMP [cytosol] <-> dUMP [nucleus] | several | - | - | -
GDP nuclear transport | GDP [cytosol] <-> GDP [nucleus] | several | - | - | -
glutamine nuclear transport via proton symport | L Glutamine [cytosol] + H [cytosol] <-> L Glutamine [nucleus] + H [nucleus] | several | - | - | -
glutamate nuclear transport via proton symport | L Glutamate [cytosol] + H [cytosol] <-> L Glutamate [nucleus] + H [nucleus] | several | - | - | -
hydrogen peroxide nuclear transport | Hydrogen peroxide [cytosol] <-> Hydrogen peroxide [nucleus] | several | - | - | -
H2O transport nuclear | H2O [nucleus] <-> H2O [cytosol] | several | - | - | -
bicarbonate nuclear transport via diffusion | Bicarbonate [cytosol] <-> Bicarbonate [nucleus] | several | - | - | -
1D myo Inositol 1 4 5 trisphosphate nuclear transport via diffusion | 1D myo Inositol 1 4 5 trisphosphate [cytosol] <-> 1D myo Inositol 1 4 5 trisphosphate [nucleus] | several | - | - | -
inositol hexakisphosphate nuclear transport diffusion | myo Inositol hexakisphosphate [cytosol] <-> myo Inositol hexakisphosphate [nucleus] | several | - | - | -
NAD transport nuclear through pores | NAD+ [nucleus] <-> NAD+ [cytosol] | several | - | - | -
ammonia nuclear transport | Ammonium [cytosol] <-> Ammonium [nucleus] | several | - | - | -
phosphate nuclear transport via proton symport | H [cytosol] + Phosphate [cytosol] <-> H [nucleus] + Phosphate [nucleus] | several | - | - | -
phosphatidyl 1D myo insoitol nuclear transport yeast specific | phosphatidyl 1D myo inositol yeast specific [cytosol] <-> phosphatidyl 1D myo inositol yeast specific [nucleus] | several | - | - | -
phosphatidyl 1D myo 4 inositol nuclear transport yeast specific | phosphatidyl 1D myo 4 inositol yeast specific [cytosol] <-> phosphatidyl 1D myo 4 inositol yeast specific [nucleus] | several | - | - | -
UMP nuclear transport | UMP [cytosol] <-> UMP [nucleus] | several | - | - | -
aspartate nuclear transport via proton symport | L Aspartate [cytosol] + H [cytosol] <-> L Aspartate [nucleus] + H [nucleus] | several | - | - | -
L aspartate nuclear transport via diffusion | L Aspartate [nucleus] <-> L Aspartate [cytosol] | several | - | - | -